Valine, leucine and isoleucine degradation in an organism or community that the file does not name
Subsystem of SRR9275330.asm1 (Gibbons-Lab/2021_microbiome_course_data), a genome-scale metabolic model of an organism or community that the file does not name. It holds 5 reactions and 4 genes.
The model file names no subsystems; reactions are grouped by the subsystem or pathway that their identifiers have in BiGG, VMH, KEGG or MetaCyc, so a group may be only a fragment of its pathway.

reaction | equation | compartment | EC | gene rule | PMID
MCCC: Methylcrotonoyl-CoA carboxylase | 3-Methylbut-2-enoyl-CoA + ATP + Bicarbonate => 3-Methylglutaconyl-CoA + ADP + H+ + Phosphate | cytosol | 6.4.1.4 | k141_36_7 or (k141_36_6 and k141_36_7) | -
MGCH: Methylglutaconyl-CoA hydratase | 3-Methylglutaconyl-CoA + H2O <=> Hydroxymethylglutaryl CoA | cytosol | 4.2.1.18 | - | -
OIVD1r: 2-oxoisovalerate dehydrogenase (acylating; 4-methyl-2-oxopentaoate) | 4-Methyl-2-oxopentanoate + Coenzyme A + Nicotinamide adenine dinucleotide <=> CO2 + Isovaleryl-CoA + Nicotinamide adenine dinucleotide - reduced | cytosol | 1.2.1.25 | k141_36_112 or k141_62_72 | -
OIVD2: 2-oxoisovalerate dehydrogenase (acylating; 3-methyl-2-oxobutanoate) | 3-Methyl-2-oxobutanoate + Coenzyme A + Nicotinamide adenine dinucleotide => CO2 + Isobutyryl-CoA + Nicotinamide adenine dinucleotide - reduced | cytosol | 1.2.1.25 | k141_36_112 or k141_62_72 | -
OIVD3: 2-oxoisovalerate dehydrogenase (acylating; 3-methyl-2-oxopentanoate) | (S)-3-Methyl-2-oxopentanoate + Coenzyme A + Nicotinamide adenine dinucleotide => 2-Methylbutanoyl-CoA + CO2 + Nicotinamide adenine dinucleotide - reduced | cytosol | 1.2.1.25 | k141_36_112 or k141_62_72 | -